Tyrosine metabolism in Bordetella bronchiseptica 253
Subsystem of Path2Models BMID000000142788, a genome-scale metabolic model of Bordetella bronchiseptica 253. It holds 19 reactions and 26 genes.
The model assigns no subsystems; reactions are grouped by the KEGG pathway of their KEGG reaction, so a group may be only a fragment of its pathway. Arrows are two-way because the pipeline did not curate directions.

reaction | equation | compartment | EC | gene rule | PMID
MNXR4910_i: Succinate-semialdehyde:NADP+ oxidoreductase | 2 H(+) + succinate(2-) + NADPH <-> 4-oxobutanoate + H2O + NADP(+) | intracellular | 1.2.1.16, 1.2.1.79 | BN112_0175 or BN112_1709 or BN112_3095 or BN112_3372 | -
MNXR59642_i: 5-carboxymethyl-2-hydroxymuconic-semialdehyde:NADP+ oxidoreductase | H(+) + H(+) + (3E)-5-oxopent-3-ene-1,2,5-tricarboxylate + NADPH <-> 5-Carboxymethyl-2-hydroxymuconic semialdehyde + H2O + NADP(+) | intracellular | 1.1.1.312, 1.2.1.45 | BN112_2699 | -
MNXR56777_i: 3,4-Dihydroxyphenylacetate:oxygen 2,3-oxidoreductase (decyclizing) | H(+) + 5-Carboxymethyl-2-hydroxymuconic semialdehyde <-> dioxygen + (3,4-dihydroxyphenyl)acetate | intracellular | 1.13.11.15 | BN112_2698 | -
MNXR120_i: 4-Hydroxyphenylpyruvate:oxygen oxidoreductase (hydroxylating,decarboxylating) | CO(2) + homogentisate <-> 3-(4-hydroxyphenyl)pyruvate + dioxygen | intracellular | 1.13.11.27 | BN112_4202 | -
MNXR32524_i: L-tyrosine:2-oxoglutarate aminotransferase | 2-oxoglutarate + L-tyrosine zwitterion <-> 3-(4-hydroxyphenyl)pyruvate + L-glutamate | intracellular | 2.6.1.1, 2.6.1.5, 2.6.1.57, 2.6.1.9 | BN112_1109 or BN112_2402 or BN112_3700 or BN112_4794 or BN112_0973 or BN112_3575 or BN112_0100 or BN112_2275 | -
MNXR14134_i: L-Tyrosine:oxygen oxidoreductase (deaminating) | H(+) + H2O + dioxygen + L-tyrosine zwitterion <-> H(+) + NH4(+) + 3-(4-hydroxyphenyl)pyruvate + hydrogen peroxide | intracellular | 1.4.3.2 | BN112_0100 or BN112_0973 or BN112_1109 or BN112_2275 or BN112_2402 or BN112_3575 or BN112_3700 or BN112_4794 | -
MNXR18726_i: L-tyrosine:pyruvate aminotransferase | pyruvate + L-tyrosine zwitterion <-> 3-(4-hydroxyphenyl)pyruvate + L-alanine zwitterion | intracellular | 2.6.1.58 | BN112_0100 or BN112_0973 or BN112_1109 or BN112_2275 or BN112_2402 or BN112_3575 or BN112_3700 or BN112_4794 | -
MNXR2959_i: Homogentisate:oxygen 1,2-oxidoreductase (decyclizing) | H(+) + 4-maleylacetoacetate <-> homogentisate + dioxygen | intracellular | 1.13.11.5 | BN112_2550 | -
MNXR56603_i: 5-carboxymethyl-2-hydroxymuconic-semialdehyde:NAD+ oxidoreductase | 2 H(+) + NADH(2-) + (3E)-5-oxopent-3-ene-1,2,5-tricarboxylate <-> 5-Carboxymethyl-2-hydroxymuconic semialdehyde + H2O + NAD(+) | intracellular | 1.1.1.312, 1.2.1.45, 1.2.1.60 | BN112_2699 | -
MNXR4909_i: Succinate-semialdehyde:NAD+ oxidoreductase | 2 H(+) + NADH(2-) + succinate(2-) <-> 4-oxobutanoate + H2O + NAD(+) | intracellular | 1.2.1.16, 1.2.1.24 | BN112_0175 or BN112_1709 or BN112_3095 or BN112_3372 | -
MNXR111_i: 3,4-dihydroxyphenylethyleneglycol:NAD+ oxidoreductase | 3,4-dihydroxyphenylethyleneglycol + NAD(+) <-> H(+) + NADH(2-) + 3,4-dihydroxymandelaldehyde | intracellular | 1.1.1.1 | BN112_3592 | -
MNXR59271_i: 4-hydroxy-2-oxo-heptandioate succinate semialdehyde-lyase (pyruvate-forming) | 4-oxobutanoate + pyruvate <-> 4-hydroxy-2-ketopimelate | intracellular | 4.1.2.-, 4.1.2.n4 | BN112_2695 or BN112_4445 | -
MNXR59732_i: R04895 | 2-oxohept-3-enedioate + H2O <-> 4-hydroxy-2-ketopimelate | intracellular | 4.2.1.- | BN112_1873 or BN112_2696 | -
MNXR59607_i: R04131 | H2O + 2-Oxohept-3-enedioate <-> 4-hydroxy-2-ketopimelate | intracellular | 4.2.1.- | BN112_1873 or BN112_2696 | -
MNXR41530_i: 5-Carboxymethyl-2-hydroxymuconate delta2,delta4-2-oxo,delta3-isomerase | (3E)-5-oxopent-3-ene-1,2,5-tricarboxylate <-> 5-Carboxy-2-oxohept-3-enedioate | intracellular | 5.3.3.10 | BN112_2697 | -
MNXR41531_i: 5-oxopent-3-ene-1,2,5-tricarboxylate carboxy-lyase | H(+) + 5-Carboxy-2-oxohept-3-enedioate <-> CO(2) + 2-oxohept-3-enedioate | intracellular | 4.1.1.68 | BN112_2700 or BN112_2701 | -
MNXR41433_i: R04134 | 2-oxohept-3-enedioate <-> 2-Oxohept-3-enedioate | intracellular | 5.3.3.- | BN112_2700 or BN112_2701 | -
MNXR2339_i: 4-fumarylacetoacetate fumarylhydrolase | H2O + 4-fumarylacetoacetate(2-) <-> H(+) + acetoacetate + fumarate(2-) | intracellular | 3.7.1.2 | BN112_2551 | -
MNXR14732_i: 3-fumarylpyruvate fumarylhydrolase | H2O + 3-fumarylpyruvate <-> H(+) + pyruvate + fumarate(2-) | intracellular | 3.7.1.-, 3.7.1.20, 3.7.1.5 | BN112_1427 | -

Genes: BN112_4202, BN112_0175, BN112_1709, BN112_3095, BN112_3372, BN112_3592, BN112_2550, BN112_2698, BN112_1109, BN112_2402, BN112_3700, BN112_4794, BN112_0973, BN112_3575, BN112_0100, BN112_2275, BN112_2697, BN112_2700, BN112_2701, BN112_1873, BN112_2696, BN112_2695, BN112_4445, BN112_2699, BN112_2551, BN112_1427